# Pentose and glucuronate interconversions - Streptomyces sp. BRB040
KEGG pathway stbr00040
Organism: Streptomyces sp. BRB040 (Prokaryotes > Bacteria > Actinomycetota > Streptomyces)
Derived from the reference map by orthology, which does not show that the pathway is active here.
Only part of this genome's gene assignments is listed here.
Class: Metabolism > Carbohydrate metabolism

Reactions
* UDP-glucose <=> UDP-glucuronate. UDP-glucose + H2O + 2 NAD+ <=> UDP-glucuronate + 2 NADH + 2 H+ (R00286, EC 1.1.1.22). Catalysed by UDPglucose 6-dehydrogenase: ABDE16_21795.
* Pectin => Pectate. Pectin + n H2O <=> n Methanol + Pectate (R02362, EC 3.1.1.11). Catalysed by pectinesterase: ABDE16_27890.
* D-Glucose 1-phosphate => UDP-glucose. UTP + D-Glucose 1-phosphate <=> Diphosphate + UDP-glucose (R00289, EC 2.7.7.9). Catalysed by UTP--glucose-1-phosphate uridylyltransferase: galU (ABDE16_20980).
* D-Mannonate <=> 2-Dehydro-3-deoxy-D-gluconate. D-Mannonate <=> 2-Dehydro-3-deoxy-D-gluconate + H2O (R05606, EC 4.2.1.8). Catalysed by mannonate dehydratase: manD (ABDE16_36630).
* L-Xylulose <=> L-Xylulose 1-phosphate. ATP + L-Xylulose <=> ADP + L-Xylulose 1-phosphate (R01902, EC 2.7.1.5). Catalysed by rhamnulokinase: ABDE16_02355.
* L-Xylulose <=> L-Lyxose (R01906, EC 5.3.1.-). Catalysed by L-rhamnose isomerase / sugar isomerase: rhaI (ABDE16_02345).
* D-Xylose <=> D-Xylulose (R01432, EC 5.3.1.5). Catalysed by xylose isomerase: xylA (ABDE16_33360).
* Pectate => 4-(4-Deoxy-alpha-D-gluc-4-enuronosyl)-D-galacturonate. Pectate <=> 4-(4-Deoxy-alpha-D-gluc-4-enuronosyl)-D-galacturonate + Pectate (R02361, EC 4.2.2.2). Catalysed by pectate lyase: ABDE16_22880.
* D-Ribulose 5-phosphate <=> D-Xylulose 5-phosphate (R01529, EC 5.1.3.1). Catalysed by ribulose-phosphate 3-epimerase: rpe (ABDE16_30460).
